Model Exported from COBRA Toolbox (emilpaulitz/PCM): Water-water cycle (part 78 of 206)
Organism: an organism or community that the file does not name
4779 reactions and 70 genes.

1806. photosystem II, EC 1.10.3.9
   2 H2O, water [chloroplast] + 4 H+, proton [chloroplast] + 4 Photon [chloroplast] + 2 Plastoquinone-9 [chloroplast] + 0.00847227 prot_G00024 [chloroplast] + 0.00585607 prot_G00137 [chloroplast] + 0.00852701 prot_G00232 [chloroplast] + 0.0043989 prot_G00284 [chloroplast] + 0.00411388 prot_G00503 [chloroplast] + 0.00354605 prot_G00579 [chloroplast] + 0.0105973 prot_G00800 [chloroplast] + 0.00334461 prot_G00816 [chloroplast] + 0.00721216 prot_G01079 [chloroplast] + 0.0106965 prot_G01588 [chloroplast] + 0.0266649 prot_G01619 [chloroplast] + 0.0033811 prot_G01722 [chloroplast] + 0.0170967 prot_G01731 [chloroplast] + 0.0144323 prot_P56761 [chloroplast] + 0.00342562 prot_P56779 [chloroplast] + 0.00150243 prot_P56781 [chloroplast] + 0.0025454 prot_P56782 [chloroplast] + 0.00239724 prot_P56790 [chloroplast] + 0.00163125 prot_P60129 [chloroplast] + 0.00139477 prot_P61839 [chloroplast] + 0.00161446 prot_P62095 [chloroplast] + 0.00152104 prot_P62100 [chloroplast] + 0.00138054 prot_P62109 [chloroplast] + 0.00172321 prot_P62113 [chloroplast] => O2, oxygen [chloroplast] + 4 H+, proton [thylakoidLumen] + 2 Plastoquinol-9 [chloroplast]
   Genes: ATTanz_1_CG10360 and ATTanz_1_CG10500 and ATTanz_1_CG11450 and ATTanz_1_CG11460 and ATTanz_1_1G15490 and ATTanz_1_1G42390 and ATTanz_1_1G59910 and ATTanz_1_1G70640 and ATTanz_1_2G14190 and ATTanz_1_2G29960 and ATTanz_1_3G30260 and ATTanz_1_3G46540 and ATTanz_1_4G28350 and AtCg00070 and AtCg00080 and AtCg00220 and AtCg00270 and AtCg00300 and AtCg00550 and AtCg00560 and AtCg00570 and AtCg00580 and AtCg00690 and AtCg00700

1807. photosystem II, EC 1.10.3.9
   2 H2O, water [chloroplast] + 4 H+, proton [chloroplast] + 4 Photon [chloroplast] + 2 Plastoquinone-9 [chloroplast] + 0.00847227 prot_G00024 [chloroplast] + 0.00585607 prot_G00137 [chloroplast] + 0.00852701 prot_G00232 [chloroplast] + 0.0043989 prot_G00284 [chloroplast] + 0.00411388 prot_G00503 [chloroplast] + 0.00354605 prot_G00579 [chloroplast] + 0.0105973 prot_G00800 [chloroplast] + 0.00334461 prot_G00816 [chloroplast] + 0.00721216 prot_G01079 [chloroplast] + 0.0106965 prot_G01588 [chloroplast] + 0.0266649 prot_G01696 [chloroplast] + 0.0170967 prot_G01731 [chloroplast] + 0.0033811 prot_G01765 [chloroplast] + 0.0144323 prot_P56761 [chloroplast] + 0.00342562 prot_P56779 [chloroplast] + 0.00150243 prot_P56781 [chloroplast] + 0.0025454 prot_P56782 [chloroplast] + 0.00239724 prot_P56790 [chloroplast] + 0.00163125 prot_P60129 [chloroplast] + 0.00139477 prot_P61839 [chloroplast] + 0.00161446 prot_P62095 [chloroplast] + 0.00152104 prot_P62100 [chloroplast] + 0.00138054 prot_P62109 [chloroplast] + 0.00172321 prot_P62113 [chloroplast] => O2, oxygen [chloroplast] + 4 H+, proton [thylakoidLumen] + 2 Plastoquinol-9 [chloroplast]
   Genes: ATTanz_1_CG10360 and ATTanz_1_CG10590 and ATTanz_1_CG11360 and ATTanz_1_CG11450 and ATTanz_1_1G15490 and ATTanz_1_1G42390 and ATTanz_1_1G59910 and ATTanz_1_1G70640 and ATTanz_1_2G14190 and ATTanz_1_2G29960 and ATTanz_1_3G30260 and ATTanz_1_3G46540 and ATTanz_1_4G28350 and AtCg00070 and AtCg00080 and AtCg00220 and AtCg00270 and AtCg00300 and AtCg00550 and AtCg00560 and AtCg00570 and AtCg00580 and AtCg00690 and AtCg00700

1808. photosystem II, EC 1.10.3.9
   2 H2O, water [chloroplast] + 4 H+, proton [chloroplast] + 4 Photon [chloroplast] + 2 Plastoquinone-9 [chloroplast] + 0.00847227 prot_G00024 [chloroplast] + 0.00585607 prot_G00137 [chloroplast] + 0.00852701 prot_G00232 [chloroplast] + 0.0043989 prot_G00284 [chloroplast] + 0.00411388 prot_G00503 [chloroplast] + 0.00354605 prot_G00579 [chloroplast] + 0.0105973 prot_G00800 [chloroplast] + 0.00334461 prot_G00816 [chloroplast] + 0.00721216 prot_G01079 [chloroplast] + 0.0106965 prot_G01588 [chloroplast] + 0.0266649 prot_G01696 [chloroplast] + 0.0033811 prot_G01722 [chloroplast] + 0.0167511 prot_G01767 [chloroplast] + 0.0144323 prot_P56761 [chloroplast] + 0.00342562 prot_P56779 [chloroplast] + 0.00150243 prot_P56781 [chloroplast] + 0.0025454 prot_P56782 [chloroplast] + 0.00239724 prot_P56790 [chloroplast] + 0.00163125 prot_P60129 [chloroplast] + 0.00139477 prot_P61839 [chloroplast] + 0.00161446 prot_P62095 [chloroplast] + 0.00152104 prot_P62100 [chloroplast] + 0.00138054 prot_P62109 [chloroplast] + 0.00172321 prot_P62113 [chloroplast] => O2, oxygen [chloroplast] + 4 H+, proton [thylakoidLumen] + 2 Plastoquinol-9 [chloroplast]
   Genes: ATTanz_1_CG10360 and ATTanz_1_CG10590 and ATTanz_1_CG11350 and ATTanz_1_CG11460 and ATTanz_1_1G15490 and ATTanz_1_1G42390 and ATTanz_1_1G59910 and ATTanz_1_1G70640 and ATTanz_1_2G14190 and ATTanz_1_2G29960 and ATTanz_1_3G30260 and ATTanz_1_3G46540 and ATTanz_1_4G28350 and AtCg00070 and AtCg00080 and AtCg00220 and AtCg00270 and AtCg00300 and AtCg00550 and AtCg00560 and AtCg00570 and AtCg00580 and AtCg00690 and AtCg00700

1809. photosystem II, EC 1.10.3.9
   2 H2O, water [chloroplast] + 4 H+, proton [chloroplast] + 4 Photon [chloroplast] + 2 Plastoquinone-9 [chloroplast] + 0.00847227 prot_G00024 [chloroplast] + 0.00585607 prot_G00137 [chloroplast] + 0.00852701 prot_G00232 [chloroplast] + 0.0043989 prot_G00284 [chloroplast] + 0.00411388 prot_G00503 [chloroplast] + 0.00354605 prot_G00579 [chloroplast] + 0.0105973 prot_G00800 [chloroplast] + 0.00334461 prot_G00816 [chloroplast] + 0.00721216 prot_G01079 [chloroplast] + 0.0118793 prot_G01589 [chloroplast] + 0.0033811 prot_G01684 [chloroplast] + 0.0266649 prot_G01698 [chloroplast] + 0.0167511 prot_G01767 [chloroplast] + 0.0144323 prot_P56761 [chloroplast] + 0.00342562 prot_P56779 [chloroplast] + 0.00150243 prot_P56781 [chloroplast] + 0.0025454 prot_P56782 [chloroplast] + 0.00239724 prot_P56790 [chloroplast] + 0.00163125 prot_P60129 [chloroplast] + 0.00139477 prot_P61839 [chloroplast] + 0.00161446 prot_P62095 [chloroplast] + 0.00152104 prot_P62100 [chloroplast] + 0.00138054 prot_P62109 [chloroplast] + 0.00172321 prot_P62113 [chloroplast] => O2, oxygen [chloroplast] + 4 H+, proton [thylakoidLumen] + 2 Plastoquinol-9 [chloroplast]
   Genes: ATTanz_1_CG10300 and ATTanz_1_CG10540 and ATTanz_1_CG11350 and ATTanz_1_CG11570 and ATTanz_1_1G15490 and ATTanz_1_1G42390 and ATTanz_1_1G59910 and ATTanz_1_1G70640 and ATTanz_1_2G14190 and ATTanz_1_2G29960 and ATTanz_1_3G30260 and ATTanz_1_3G46540 and ATTanz_1_4G28350 and AtCg00070 and AtCg00080 and AtCg00220 and AtCg00270 and AtCg00300 and AtCg00550 and AtCg00560 and AtCg00570 and AtCg00580 and AtCg00690 and AtCg00700

1810. photosystem II, EC 1.10.3.9
   2 H2O, water [chloroplast] + 4 H+, proton [chloroplast] + 4 Photon [chloroplast] + 2 Plastoquinone-9 [chloroplast] + 0.00847227 prot_G00024 [chloroplast] + 0.00585607 prot_G00137 [chloroplast] + 0.00852701 prot_G00232 [chloroplast] + 0.0043989 prot_G00284 [chloroplast] + 0.00411388 prot_G00503 [chloroplast] + 0.00354605 prot_G00579 [chloroplast] + 0.0105973 prot_G00800 [chloroplast] + 0.00334461 prot_G00816 [chloroplast] + 0.00721216 prot_G01079 [chloroplast] + 0.0118793 prot_G01589 [chloroplast] + 0.0266649 prot_G01698 [chloroplast] + 0.0033811 prot_G01722 [chloroplast] + 0.0170967 prot_G01731 [chloroplast] + 0.0144323 prot_P56761 [chloroplast] + 0.00342562 prot_P56779 [chloroplast] + 0.00150243 prot_P56781 [chloroplast] + 0.0025454 prot_P56782 [chloroplast] + 0.00239724 prot_P56790 [chloroplast] + 0.00163125 prot_P60129 [chloroplast] + 0.00139477 prot_P61839 [chloroplast] + 0.00161446 prot_P62095 [chloroplast] + 0.00152104 prot_P62100 [chloroplast] + 0.00138054 prot_P62109 [chloroplast] + 0.00172321 prot_P62113 [chloroplast] => O2, oxygen [chloroplast] + 4 H+, proton [thylakoidLumen] + 2 Plastoquinol-9 [chloroplast]
   Genes: ATTanz_1_CG10300 and ATTanz_1_CG10540 and ATTanz_1_CG11450 and ATTanz_1_CG11460 and ATTanz_1_1G15490 and ATTanz_1_1G42390 and ATTanz_1_1G59910 and ATTanz_1_1G70640 and ATTanz_1_2G14190 and ATTanz_1_2G29960 and ATTanz_1_3G30260 and ATTanz_1_3G46540 and ATTanz_1_4G28350 and AtCg00070 and AtCg00080 and AtCg00220 and AtCg00270 and AtCg00300 and AtCg00550 and AtCg00560 and AtCg00570 and AtCg00580 and AtCg00690 and AtCg00700

1811. photosystem II, EC 1.10.3.9
   2 H2O, water [chloroplast] + 4 H+, proton [chloroplast] + 4 Photon [chloroplast] + 2 Plastoquinone-9 [chloroplast] + 0.00847227 prot_G00024 [chloroplast] + 0.00585607 prot_G00137 [chloroplast] + 0.00852701 prot_G00232 [chloroplast] + 0.0043989 prot_G00284 [chloroplast] + 0.00411388 prot_G00503 [chloroplast] + 0.00354605 prot_G00579 [chloroplast] + 0.0105973 prot_G00800 [chloroplast] + 0.00334461 prot_G00816 [chloroplast] + 0.00721216 prot_G01079 [chloroplast] + 0.0118793 prot_G01589 [chloroplast] + 0.0033811 prot_G01684 [chloroplast] + 0.0170967 prot_G01731 [chloroplast] + 0.014829 prot_G01779 [chloroplast] + 0.0144323 prot_P56761 [chloroplast] + 0.00342562 prot_P56779 [chloroplast] + 0.00150243 prot_P56781 [chloroplast] + 0.0025454 prot_P56782 [chloroplast] + 0.00239724 prot_P56790 [chloroplast] + 0.00163125 prot_P60129 [chloroplast] + 0.00139477 prot_P61839 [chloroplast] + 0.00161446 prot_P62095 [chloroplast] + 0.00152104 prot_P62100 [chloroplast] + 0.00138054 prot_P62109 [chloroplast] + 0.00172321 prot_P62113 [chloroplast] => O2, oxygen [chloroplast] + 4 H+, proton [thylakoidLumen] + 2 Plastoquinol-9 [chloroplast]
   Genes: ATTanz_1_CG10300 and ATTanz_1_CG10430 and ATTanz_1_CG11450 and ATTanz_1_CG11570 and ATTanz_1_1G15490 and ATTanz_1_1G42390 and ATTanz_1_1G59910 and ATTanz_1_1G70640 and ATTanz_1_2G14190 and ATTanz_1_2G29960 and ATTanz_1_3G30260 and ATTanz_1_3G46540 and ATTanz_1_4G28350 and AtCg00070 and AtCg00080 and AtCg00220 and AtCg00270 and AtCg00300 and AtCg00550 and AtCg00560 and AtCg00570 and AtCg00580 and AtCg00690 and AtCg00700

1812. photosystem II, EC 1.10.3.9
   2 H2O, water [chloroplast] + 4 H+, proton [chloroplast] + 4 Photon [chloroplast] + 2 Plastoquinone-9 [chloroplast] + 0.00847227 prot_G00024 [chloroplast] + 0.00585607 prot_G00137 [chloroplast] + 0.00852701 prot_G00232 [chloroplast] + 0.0043989 prot_G00284 [chloroplast] + 0.00411388 prot_G00503 [chloroplast] + 0.00354605 prot_G00579 [chloroplast] + 0.00334461 prot_G00816 [chloroplast] + 0.00721216 prot_G01079 [chloroplast] + 0.0106338 prot_G01365 [chloroplast] + 0.0106965 prot_G01588 [chloroplast] + 0.0170967 prot_G01673 [chloroplast] + 0.0033811 prot_G01684 [chloroplast] + 0.014829 prot_G01779 [chloroplast] + 0.0144323 prot_P56761 [chloroplast] + 0.00342562 prot_P56779 [chloroplast] + 0.00150243 prot_P56781 [chloroplast] + 0.0025454 prot_P56782 [chloroplast] + 0.00239724 prot_P56790 [chloroplast] + 0.00163125 prot_P60129 [chloroplast] + 0.00139477 prot_P61839 [chloroplast] + 0.00161446 prot_P62095 [chloroplast] + 0.00152104 prot_P62100 [chloroplast] + 0.00138054 prot_P62109 [chloroplast] + 0.00172321 prot_P62113 [chloroplast] => O2, oxygen [chloroplast] + 4 H+, proton [thylakoidLumen] + 2 Plastoquinol-9 [chloroplast]
   Genes: ATTanz_1_CG10360 and ATTanz_1_CG10430 and ATTanz_1_CG11250 and ATTanz_1_CG11570 and ATTanz_1_1G15490 and ATTanz_1_1G42390 and ATTanz_1_1G59910 and ATTanz_1_1G70640 and ATTanz_1_2G14190 and ATTanz_1_2G29960 and ATTanz_1_3G30260 and ATTanz_1_4G28350 and ATTanz_1_5G66040 and AtCg00070 and AtCg00080 and AtCg00220 and AtCg00270 and AtCg00300 and AtCg00550 and AtCg00560 and AtCg00570 and AtCg00580 and AtCg00690 and AtCg00700

1813. photosystem II, EC 1.10.3.9
   2 H2O, water [chloroplast] + 4 H+, proton [chloroplast] + 4 Photon [chloroplast] + 2 Plastoquinone-9 [chloroplast] + 0.00847227 prot_G00024 [chloroplast] + 0.00585607 prot_G00137 [chloroplast] + 0.00852701 prot_G00232 [chloroplast] + 0.0043989 prot_G00284 [chloroplast] + 0.00411388 prot_G00503 [chloroplast] + 0.00354605 prot_G00579 [chloroplast] + 0.0105973 prot_G00800 [chloroplast] + 0.00334461 prot_G00816 [chloroplast] + 0.00721216 prot_G01079 [chloroplast] + 0.0033811 prot_G01684 [chloroplast] + 0.0266649 prot_G01698 [chloroplast] + 0.0118793 prot_G01706 [chloroplast] + 0.0170967 prot_G01731 [chloroplast] + 0.0144323 prot_P56761 [chloroplast] + 0.00342562 prot_P56779 [chloroplast] + 0.00150243 prot_P56781 [chloroplast] + 0.0025454 prot_P56782 [chloroplast] + 0.00239724 prot_P56790 [chloroplast] + 0.00163125 prot_P60129 [chloroplast] + 0.00139477 prot_P61839 [chloroplast] + 0.00161446 prot_P62095 [chloroplast] + 0.00152104 prot_P62100 [chloroplast] + 0.00138054 prot_P62109 [chloroplast] + 0.00172321 prot_P62113 [chloroplast] => O2, oxygen [chloroplast] + 4 H+, proton [thylakoidLumen] + 2 Plastoquinol-9 [chloroplast]
   Genes: ATTanz_1_CG10190 and ATTanz_1_CG10540 and ATTanz_1_CG11450 and ATTanz_1_CG11570 and ATTanz_1_1G15490 and ATTanz_1_1G42390 and ATTanz_1_1G59910 and ATTanz_1_1G70640 and ATTanz_1_2G14190 and ATTanz_1_2G29960 and ATTanz_1_3G30260 and ATTanz_1_3G46540 and ATTanz_1_4G28350 and AtCg00070 and AtCg00080 and AtCg00220 and AtCg00270 and AtCg00300 and AtCg00550 and AtCg00560 and AtCg00570 and AtCg00580 and AtCg00690 and AtCg00700

1814. photosystem II, EC 1.10.3.9
   2 H2O, water [chloroplast] + 4 H+, proton [chloroplast] + 4 Photon [chloroplast] + 2 Plastoquinone-9 [chloroplast] + 0.00847227 prot_G00024 [chloroplast] + 0.00585607 prot_G00137 [chloroplast] + 0.00852701 prot_G00232 [chloroplast] + 0.0043989 prot_G00284 [chloroplast] + 0.00411388 prot_G00503 [chloroplast] + 0.00354605 prot_G00579 [chloroplast] + 0.0105973 prot_G00800 [chloroplast] + 0.00334461 prot_G00816 [chloroplast] + 0.00721216 prot_G01079 [chloroplast] + 0.0106965 prot_G01588 [chloroplast] + 0.0170967 prot_G01673 [chloroplast] + 0.0033811 prot_G01684 [chloroplast] + 0.0266649 prot_G01698 [chloroplast] + 0.0144323 prot_P56761 [chloroplast] + 0.00342562 prot_P56779 [chloroplast] + 0.00150243 prot_P56781 [chloroplast] + 0.0025454 prot_P56782 [chloroplast] + 0.00239724 prot_P56790 [chloroplast] + 0.00163125 prot_P60129 [chloroplast] + 0.00139477 prot_P61839 [chloroplast] + 0.00161446 prot_P62095 [chloroplast] + 0.00152104 prot_P62100 [chloroplast] + 0.00138054 prot_P62109 [chloroplast] + 0.00172321 prot_P62113 [chloroplast] => O2, oxygen [chloroplast] + 4 H+, proton [thylakoidLumen] + 2 Plastoquinol-9 [chloroplast]
   Genes: ATTanz_1_CG10360 and ATTanz_1_CG10540 and ATTanz_1_CG11250 and ATTanz_1_CG11570 and ATTanz_1_1G15490 and ATTanz_1_1G42390 and ATTanz_1_1G59910 and ATTanz_1_1G70640 and ATTanz_1_2G14190 and ATTanz_1_2G29960 and ATTanz_1_3G30260 and ATTanz_1_3G46540 and ATTanz_1_4G28350 and AtCg00070 and AtCg00080 and AtCg00220 and AtCg00270 and AtCg00300 and AtCg00550 and AtCg00560 and AtCg00570 and AtCg00580 and AtCg00690 and AtCg00700

1815. photosystem II, EC 1.10.3.9
   2 H2O, water [chloroplast] + 4 H+, proton [chloroplast] + 4 Photon [chloroplast] + 2 Plastoquinone-9 [chloroplast] + 0.00847227 prot_G00024 [chloroplast] + 0.00585607 prot_G00137 [chloroplast] + 0.00852701 prot_G00232 [chloroplast] + 0.0043989 prot_G00284 [chloroplast] + 0.00411388 prot_G00503 [chloroplast] + 0.00354605 prot_G00579 [chloroplast] + 0.0105973 prot_G00800 [chloroplast] + 0.00334461 prot_G00816 [chloroplast] + 0.00721216 prot_G01079 [chloroplast] + 0.0118793 prot_G01589 [chloroplast] + 0.0266649 prot_G01619 [chloroplast] + 0.0033811 prot_G01684 [chloroplast] + 0.0167511 prot_G01767 [chloroplast] + 0.0144323 prot_P56761 [chloroplast] + 0.00342562 prot_P56779 [chloroplast] + 0.00150243 prot_P56781 [chloroplast] + 0.0025454 prot_P56782 [chloroplast] + 0.00239724 prot_P56790 [chloroplast] + 0.00163125 prot_P60129 [chloroplast] + 0.00139477 prot_P61839 [chloroplast] + 0.00161446 prot_P62095 [chloroplast] + 0.00152104 prot_P62100 [chloroplast] + 0.00138054 prot_P62109 [chloroplast] + 0.00172321 prot_P62113 [chloroplast] => O2, oxygen [chloroplast] + 4 H+, proton [thylakoidLumen] + 2 Plastoquinol-9 [chloroplast]
   Genes: ATTanz_1_CG10300 and ATTanz_1_CG10500 and ATTanz_1_CG11350 and ATTanz_1_CG11570 and ATTanz_1_1G15490 and ATTanz_1_1G42390 and ATTanz_1_1G59910 and ATTanz_1_1G70640 and ATTanz_1_2G14190 and ATTanz_1_2G29960 and ATTanz_1_3G30260 and ATTanz_1_3G46540 and ATTanz_1_4G28350 and AtCg00070 and AtCg00080 and AtCg00220 and AtCg00270 and AtCg00300 and AtCg00550 and AtCg00560 and AtCg00570 and AtCg00580 and AtCg00690 and AtCg00700

1816. photosystem II, EC 1.10.3.9
   2 H2O, water [chloroplast] + 4 H+, proton [chloroplast] + 4 Photon [chloroplast] + 2 Plastoquinone-9 [chloroplast] + 0.00847227 prot_G00024 [chloroplast] + 0.00585607 prot_G00137 [chloroplast] + 0.00852701 prot_G00232 [chloroplast] + 0.0043989 prot_G00284 [chloroplast] + 0.00411388 prot_G00503 [chloroplast] + 0.00354605 prot_G00579 [chloroplast] + 0.0105973 prot_G00800 [chloroplast] + 0.00334461 prot_G00816 [chloroplast] + 0.00721216 prot_G01079 [chloroplast] + 0.0118793 prot_G01575 [chloroplast] + 0.0033811 prot_G01684 [chloroplast] + 0.0266649 prot_G01696 [chloroplast] + 0.0170967 prot_G01731 [chloroplast] + 0.0144323 prot_P56761 [chloroplast] + 0.00342562 prot_P56779 [chloroplast] + 0.00150243 prot_P56781 [chloroplast] + 0.0025454 prot_P56782 [chloroplast] + 0.00239724 prot_P56790 [chloroplast] + 0.00163125 prot_P60129 [chloroplast] + 0.00139477 prot_P61839 [chloroplast] + 0.00161446 prot_P62095 [chloroplast] + 0.00152104 prot_P62100 [chloroplast] + 0.00138054 prot_P62109 [chloroplast] + 0.00172321 prot_P62113 [chloroplast] => O2, oxygen [chloroplast] + 4 H+, proton [thylakoidLumen] + 2 Plastoquinol-9 [chloroplast]
   Genes: ATTanz_1_CG10110 and ATTanz_1_CG10590 and ATTanz_1_CG11450 and ATTanz_1_CG11570 and ATTanz_1_1G15490 and ATTanz_1_1G42390 and ATTanz_1_1G59910 and ATTanz_1_1G70640 and ATTanz_1_2G14190 and ATTanz_1_2G29960 and ATTanz_1_3G30260 and ATTanz_1_3G46540 and ATTanz_1_4G28350 and AtCg00070 and AtCg00080 and AtCg00220 and AtCg00270 and AtCg00300 and AtCg00550 and AtCg00560 and AtCg00570 and AtCg00580 and AtCg00690 and AtCg00700

1817. photosystem II, EC 1.10.3.9
   2 H2O, water [chloroplast] + 4 H+, proton [chloroplast] + 4 Photon [chloroplast] + 2 Plastoquinone-9 [chloroplast] + 0.00847227 prot_G00024 [chloroplast] + 0.00585607 prot_G00137 [chloroplast] + 0.00852701 prot_G00232 [chloroplast] + 0.0043989 prot_G00284 [chloroplast] + 0.00411388 prot_G00503 [chloroplast] + 0.00354605 prot_G00579 [chloroplast] + 0.0105973 prot_G00800 [chloroplast] + 0.00334461 prot_G00816 [chloroplast] + 0.00721216 prot_G01079 [chloroplast] + 0.0106965 prot_G01588 [chloroplast] + 0.0266649 prot_G01698 [chloroplast] + 0.0170967 prot_G01731 [chloroplast] + 0.0033811 prot_G01765 [chloroplast] + 0.0144323 prot_P56761 [chloroplast] + 0.00342562 prot_P56779 [chloroplast] + 0.00150243 prot_P56781 [chloroplast] + 0.0025454 prot_P56782 [chloroplast] + 0.00239724 prot_P56790 [chloroplast] + 0.00163125 prot_P60129 [chloroplast] + 0.00139477 prot_P61839 [chloroplast] + 0.00161446 prot_P62095 [chloroplast] + 0.00152104 prot_P62100 [chloroplast] + 0.00138054 prot_P62109 [chloroplast] + 0.00172321 prot_P62113 [chloroplast] => O2, oxygen [chloroplast] + 4 H+, proton [thylakoidLumen] + 2 Plastoquinol-9 [chloroplast]
   Genes: ATTanz_1_CG10360 and ATTanz_1_CG10540 and ATTanz_1_CG11360 and ATTanz_1_CG11450 and ATTanz_1_1G15490 and ATTanz_1_1G42390 and ATTanz_1_1G59910 and ATTanz_1_1G70640 and ATTanz_1_2G14190 and ATTanz_1_2G29960 and ATTanz_1_3G30260 and ATTanz_1_3G46540 and ATTanz_1_4G28350 and AtCg00070 and AtCg00080 and AtCg00220 and AtCg00270 and AtCg00300 and AtCg00550 and AtCg00560 and AtCg00570 and AtCg00580 and AtCg00690 and AtCg00700

1818. photosystem II, EC 1.10.3.9
   2 H2O, water [chloroplast] + 4 H+, proton [chloroplast] + 4 Photon [chloroplast] + 2 Plastoquinone-9 [chloroplast] + 0.00847227 prot_G00024 [chloroplast] + 0.00585607 prot_G00137 [chloroplast] + 0.00852701 prot_G00232 [chloroplast] + 0.0043989 prot_G00284 [chloroplast] + 0.00411388 prot_G00503 [chloroplast] + 0.00354605 prot_G00579 [chloroplast] + 0.0105973 prot_G00800 [chloroplast] + 0.00334461 prot_G00816 [chloroplast] + 0.00721216 prot_G01079 [chloroplast] + 0.0106965 prot_G01588 [chloroplast] + 0.0266649 prot_G01698 [chloroplast] + 0.0033811 prot_G01722 [chloroplast] + 0.0167511 prot_G01767 [chloroplast] + 0.0144323 prot_P56761 [chloroplast] + 0.00342562 prot_P56779 [chloroplast] + 0.00150243 prot_P56781 [chloroplast] + 0.0025454 prot_P56782 [chloroplast] + 0.00239724 prot_P56790 [chloroplast] + 0.00163125 prot_P60129 [chloroplast] + 0.00139477 prot_P61839 [chloroplast] + 0.00161446 prot_P62095 [chloroplast] + 0.00152104 prot_P62100 [chloroplast] + 0.00138054 prot_P62109 [chloroplast] + 0.00172321 prot_P62113 [chloroplast] => O2, oxygen [chloroplast] + 4 H+, proton [thylakoidLumen] + 2 Plastoquinol-9 [chloroplast]
   Genes: ATTanz_1_CG10360 and ATTanz_1_CG10540 and ATTanz_1_CG11350 and ATTanz_1_CG11460 and ATTanz_1_1G15490 and ATTanz_1_1G42390 and ATTanz_1_1G59910 and ATTanz_1_1G70640 and ATTanz_1_2G14190 and ATTanz_1_2G29960 and ATTanz_1_3G30260 and ATTanz_1_3G46540 and ATTanz_1_4G28350 and AtCg00070 and AtCg00080 and AtCg00220 and AtCg00270 and AtCg00300 and AtCg00550 and AtCg00560 and AtCg00570 and AtCg00580 and AtCg00690 and AtCg00700

1819. photosystem II, EC 1.10.3.9
   2 H2O, water [chloroplast] + 4 H+, proton [chloroplast] + 4 Photon [chloroplast] + 2 Plastoquinone-9 [chloroplast] + 0.00847227 prot_G00024 [chloroplast] + 0.00585607 prot_G00137 [chloroplast] + 0.00852701 prot_G00232 [chloroplast] + 0.0043989 prot_G00284 [chloroplast] + 0.00411388 prot_G00503 [chloroplast] + 0.00354605 prot_G00579 [chloroplast] + 0.0105973 prot_G00800 [chloroplast] + 0.00334461 prot_G00816 [chloroplast] + 0.00721216 prot_G01079 [chloroplast] + 0.0106965 prot_G01588 [chloroplast] + 0.0033811 prot_G01684 [chloroplast] + 0.0167511 prot_G01767 [chloroplast] + 0.014829 prot_G01779 [chloroplast] + 0.0144323 prot_P56761 [chloroplast] + 0.00342562 prot_P56779 [chloroplast] + 0.00150243 prot_P56781 [chloroplast] + 0.0025454 prot_P56782 [chloroplast] + 0.00239724 prot_P56790 [chloroplast] + 0.00163125 prot_P60129 [chloroplast] + 0.00139477 prot_P61839 [chloroplast] + 0.00161446 prot_P62095 [chloroplast] + 0.00152104 prot_P62100 [chloroplast] + 0.00138054 prot_P62109 [chloroplast] + 0.00172321 prot_P62113 [chloroplast] => O2, oxygen [chloroplast] + 4 H+, proton [thylakoidLumen] + 2 Plastoquinol-9 [chloroplast]
   Genes: ATTanz_1_CG10360 and ATTanz_1_CG10430 and ATTanz_1_CG11350 and ATTanz_1_CG11570 and ATTanz_1_1G15490 and ATTanz_1_1G42390 and ATTanz_1_1G59910 and ATTanz_1_1G70640 and ATTanz_1_2G14190 and ATTanz_1_2G29960 and ATTanz_1_3G30260 and ATTanz_1_3G46540 and ATTanz_1_4G28350 and AtCg00070 and AtCg00080 and AtCg00220 and AtCg00270 and AtCg00300 and AtCg00550 and AtCg00560 and AtCg00570 and AtCg00580 and AtCg00690 and AtCg00700

1820. photosystem II, EC 1.10.3.9
   2 H2O, water [chloroplast] + 4 H+, proton [chloroplast] + 4 Photon [chloroplast] + 2 Plastoquinone-9 [chloroplast] + 0.00847227 prot_G00024 [chloroplast] + 0.00585607 prot_G00137 [chloroplast] + 0.00852701 prot_G00232 [chloroplast] + 0.0043989 prot_G00284 [chloroplast] + 0.00411388 prot_G00503 [chloroplast] + 0.00354605 prot_G00579 [chloroplast] + 0.0105973 prot_G00800 [chloroplast] + 0.00334461 prot_G00816 [chloroplast] + 0.00721216 prot_G01079 [chloroplast] + 0.0118793 prot_G01589 [chloroplast] + 0.0170967 prot_G01673 [chloroplast] + 0.0033811 prot_G01684 [chloroplast] + 0.0266649 prot_G01696 [chloroplast] + 0.0144323 prot_P56761 [chloroplast] + 0.00342562 prot_P56779 [chloroplast] + 0.00150243 prot_P56781 [chloroplast] + 0.0025454 prot_P56782 [chloroplast] + 0.00239724 prot_P56790 [chloroplast] + 0.00163125 prot_P60129 [chloroplast] + 0.00139477 prot_P61839 [chloroplast] + 0.00161446 prot_P62095 [chloroplast] + 0.00152104 prot_P62100 [chloroplast] + 0.00138054 prot_P62109 [chloroplast] + 0.00172321 prot_P62113 [chloroplast] => O2, oxygen [chloroplast] + 4 H+, proton [thylakoidLumen] + 2 Plastoquinol-9 [chloroplast]
   Genes: ATTanz_1_CG10300 and ATTanz_1_CG10590 and ATTanz_1_CG11250 and ATTanz_1_CG11570 and ATTanz_1_1G15490 and ATTanz_1_1G42390 and ATTanz_1_1G59910 and ATTanz_1_1G70640 and ATTanz_1_2G14190 and ATTanz_1_2G29960 and ATTanz_1_3G30260 and ATTanz_1_3G46540 and ATTanz_1_4G28350 and AtCg00070 and AtCg00080 and AtCg00220 and AtCg00270 and AtCg00300 and AtCg00550 and AtCg00560 and AtCg00570 and AtCg00580 and AtCg00690 and AtCg00700

1821. photosystem II, EC 1.10.3.9
   2 H2O, water [chloroplast] + 4 H+, proton [chloroplast] + 4 Photon [chloroplast] + 2 Plastoquinone-9 [chloroplast] + 0.00847227 prot_G00024 [chloroplast] + 0.00585607 prot_G00137 [chloroplast] + 0.00852701 prot_G00232 [chloroplast] + 0.0043989 prot_G00284 [chloroplast] + 0.00411388 prot_G00503 [chloroplast] + 0.00354605 prot_G00579 [chloroplast] + 0.0105973 prot_G00800 [chloroplast] + 0.00334461 prot_G00816 [chloroplast] + 0.00721216 prot_G01079 [chloroplast] + 0.0118793 prot_G01589 [chloroplast] + 0.0266649 prot_G01619 [chloroplast] + 0.0033811 prot_G01722 [chloroplast] + 0.0170967 prot_G01731 [chloroplast] + 0.0144323 prot_P56761 [chloroplast] + 0.00342562 prot_P56779 [chloroplast] + 0.00150243 prot_P56781 [chloroplast] + 0.0025454 prot_P56782 [chloroplast] + 0.00239724 prot_P56790 [chloroplast] + 0.00163125 prot_P60129 [chloroplast] + 0.00139477 prot_P61839 [chloroplast] + 0.00161446 prot_P62095 [chloroplast] + 0.00152104 prot_P62100 [chloroplast] + 0.00138054 prot_P62109 [chloroplast] + 0.00172321 prot_P62113 [chloroplast] => O2, oxygen [chloroplast] + 4 H+, proton [thylakoidLumen] + 2 Plastoquinol-9 [chloroplast]
   Genes: ATTanz_1_CG10300 and ATTanz_1_CG10500 and ATTanz_1_CG11450 and ATTanz_1_CG11460 and ATTanz_1_1G15490 and ATTanz_1_1G42390 and ATTanz_1_1G59910 and ATTanz_1_1G70640 and ATTanz_1_2G14190 and ATTanz_1_2G29960 and ATTanz_1_3G30260 and ATTanz_1_3G46540 and ATTanz_1_4G28350 and AtCg00070 and AtCg00080 and AtCg00220 and AtCg00270 and AtCg00300 and AtCg00550 and AtCg00560 and AtCg00570 and AtCg00580 and AtCg00690 and AtCg00700

1822. photosystem II, EC 1.10.3.9
   2 H2O, water [chloroplast] + 4 H+, proton [chloroplast] + 4 Photon [chloroplast] + 2 Plastoquinone-9 [chloroplast] + 0.00847227 prot_G00024 [chloroplast] + 0.00585607 prot_G00137 [chloroplast] + 0.00852701 prot_G00232 [chloroplast] + 0.0043989 prot_G00284 [chloroplast] + 0.00411388 prot_G00503 [chloroplast] + 0.00354605 prot_G00579 [chloroplast] + 0.0105973 prot_G00800 [chloroplast] + 0.00334461 prot_G00816 [chloroplast] + 0.00721216 prot_G01079 [chloroplast] + 0.0266649 prot_G01619 [chloroplast] + 0.0033811 prot_G01684 [chloroplast] + 0.0118793 prot_G01706 [chloroplast] + 0.0170967 prot_G01731 [chloroplast] + 0.0144323 prot_P56761 [chloroplast] + 0.00342562 prot_P56779 [chloroplast] + 0.00150243 prot_P56781 [chloroplast] + 0.0025454 prot_P56782 [chloroplast] + 0.00239724 prot_P56790 [chloroplast] + 0.00163125 prot_P60129 [chloroplast] + 0.00139477 prot_P61839 [chloroplast] + 0.00161446 prot_P62095 [chloroplast] + 0.00152104 prot_P62100 [chloroplast] + 0.00138054 prot_P62109 [chloroplast] + 0.00172321 prot_P62113 [chloroplast] => O2, oxygen [chloroplast] + 4 H+, proton [thylakoidLumen] + 2 Plastoquinol-9 [chloroplast]
   Genes: ATTanz_1_CG10190 and ATTanz_1_CG10500 and ATTanz_1_CG11450 and ATTanz_1_CG11570 and ATTanz_1_1G15490 and ATTanz_1_1G42390 and ATTanz_1_1G59910 and ATTanz_1_1G70640 and ATTanz_1_2G14190 and ATTanz_1_2G29960 and ATTanz_1_3G30260 and ATTanz_1_3G46540 and ATTanz_1_4G28350 and AtCg00070 and AtCg00080 and AtCg00220 and AtCg00270 and AtCg00300 and AtCg00550 and AtCg00560 and AtCg00570 and AtCg00580 and AtCg00690 and AtCg00700

1823. photosystem II, EC 1.10.3.9
   2 H2O, water [chloroplast] + 4 H+, proton [chloroplast] + 4 Photon [chloroplast] + 2 Plastoquinone-9 [chloroplast] + 0.00847227 prot_G00024 [chloroplast] + 0.00585607 prot_G00137 [chloroplast] + 0.00852701 prot_G00232 [chloroplast] + 0.0043989 prot_G00284 [chloroplast] + 0.00411388 prot_G00503 [chloroplast] + 0.00354605 prot_G00579 [chloroplast] + 0.00334461 prot_G00816 [chloroplast] + 0.00721216 prot_G01079 [chloroplast] + 0.0106338 prot_G01365 [chloroplast] + 0.0118793 prot_G01589 [chloroplast] + 0.0033811 prot_G01684 [chloroplast] + 0.0266649 prot_G01696 [chloroplast] + 0.0170967 prot_G01717 [chloroplast] + 0.0144323 prot_P56761 [chloroplast] + 0.00342562 prot_P56779 [chloroplast] + 0.00150243 prot_P56781 [chloroplast] + 0.0025454 prot_P56782 [chloroplast] + 0.00239724 prot_P56790 [chloroplast] + 0.00163125 prot_P60129 [chloroplast] + 0.00139477 prot_P61839 [chloroplast] + 0.00161446 prot_P62095 [chloroplast] + 0.00152104 prot_P62100 [chloroplast] + 0.00138054 prot_P62109 [chloroplast] + 0.00172321 prot_P62113 [chloroplast] => O2, oxygen [chloroplast] + 4 H+, proton [thylakoidLumen] + 2 Plastoquinol-9 [chloroplast]
   Genes: ATTanz_1_CG10300 and ATTanz_1_CG10590 and ATTanz_1_CG11150 and ATTanz_1_CG11570 and ATTanz_1_1G15490 and ATTanz_1_1G42390 and ATTanz_1_1G59910 and ATTanz_1_1G70640 and ATTanz_1_2G14190 and ATTanz_1_2G29960 and ATTanz_1_3G30260 and ATTanz_1_4G28350 and ATTanz_1_5G66040 and AtCg00070 and AtCg00080 and AtCg00220 and AtCg00270 and AtCg00300 and AtCg00550 and AtCg00560 and AtCg00570 and AtCg00580 and AtCg00690 and AtCg00700

1824. photosystem II, EC 1.10.3.9
   2 H2O, water [chloroplast] + 4 H+, proton [chloroplast] + 4 Photon [chloroplast] + 2 Plastoquinone-9 [chloroplast] + 0.00847227 prot_G00024 [chloroplast] + 0.00585607 prot_G00137 [chloroplast] + 0.00852701 prot_G00232 [chloroplast] + 0.0043989 prot_G00284 [chloroplast] + 0.00411388 prot_G00503 [chloroplast] + 0.00354605 prot_G00579 [chloroplast] + 0.0105973 prot_G00800 [chloroplast] + 0.00334461 prot_G00816 [chloroplast] + 0.00721216 prot_G01079 [chloroplast] + 0.0106965 prot_G01588 [chloroplast] + 0.0033811 prot_G01722 [chloroplast] + 0.0170967 prot_G01731 [chloroplast] + 0.014829 prot_G01779 [chloroplast] + 0.0144323 prot_P56761 [chloroplast] + 0.00342562 prot_P56779 [chloroplast] + 0.00150243 prot_P56781 [chloroplast] + 0.0025454 prot_P56782 [chloroplast] + 0.00239724 prot_P56790 [chloroplast] + 0.00163125 prot_P60129 [chloroplast] + 0.00139477 prot_P61839 [chloroplast] + 0.00161446 prot_P62095 [chloroplast] + 0.00152104 prot_P62100 [chloroplast] + 0.00138054 prot_P62109 [chloroplast] + 0.00172321 prot_P62113 [chloroplast] => O2, oxygen [chloroplast] + 4 H+, proton [thylakoidLumen] + 2 Plastoquinol-9 [chloroplast]
   Genes: ATTanz_1_CG10360 and ATTanz_1_CG10430 and ATTanz_1_CG11450 and ATTanz_1_CG11460 and ATTanz_1_1G15490 and ATTanz_1_1G42390 and ATTanz_1_1G59910 and ATTanz_1_1G70640 and ATTanz_1_2G14190 and ATTanz_1_2G29960 and ATTanz_1_3G30260 and ATTanz_1_3G46540 and ATTanz_1_4G28350 and AtCg00070 and AtCg00080 and AtCg00220 and AtCg00270 and AtCg00300 and AtCg00550 and AtCg00560 and AtCg00570 and AtCg00580 and AtCg00690 and AtCg00700

1825. photosystem II, EC 1.10.3.9
   2 H2O, water [chloroplast] + 4 H+, proton [chloroplast] + 4 Photon [chloroplast] + 2 Plastoquinone-9 [chloroplast] + 0.00847227 prot_G00024 [chloroplast] + 0.00585607 prot_G00137 [chloroplast] + 0.00852701 prot_G00232 [chloroplast] + 0.0043989 prot_G00284 [chloroplast] + 0.00411388 prot_G00503 [chloroplast] + 0.00354605 prot_G00579 [chloroplast] + 0.0105973 prot_G00800 [chloroplast] + 0.00334461 prot_G00816 [chloroplast] + 0.00721216 prot_G01079 [chloroplast] + 0.0118793 prot_G01589 [chloroplast] + 0.0266649 prot_G01696 [chloroplast] + 0.0170967 prot_G01731 [chloroplast] + 0.0033811 prot_G01765 [chloroplast] + 0.0144323 prot_P56761 [chloroplast] + 0.00342562 prot_P56779 [chloroplast] + 0.00150243 prot_P56781 [chloroplast] + 0.0025454 prot_P56782 [chloroplast] + 0.00239724 prot_P56790 [chloroplast] + 0.00163125 prot_P60129 [chloroplast] + 0.00139477 prot_P61839 [chloroplast] + 0.00161446 prot_P62095 [chloroplast] + 0.00152104 prot_P62100 [chloroplast] + 0.00138054 prot_P62109 [chloroplast] + 0.00172321 prot_P62113 [chloroplast] => O2, oxygen [chloroplast] + 4 H+, proton [thylakoidLumen] + 2 Plastoquinol-9 [chloroplast]
   Genes: ATTanz_1_CG10300 and ATTanz_1_CG10590 and ATTanz_1_CG11360 and ATTanz_1_CG11450 and ATTanz_1_1G15490 and ATTanz_1_1G42390 and ATTanz_1_1G59910 and ATTanz_1_1G70640 and ATTanz_1_2G14190 and ATTanz_1_2G29960 and ATTanz_1_3G30260 and ATTanz_1_3G46540 and ATTanz_1_4G28350 and AtCg00070 and AtCg00080 and AtCg00220 and AtCg00270 and AtCg00300 and AtCg00550 and AtCg00560 and AtCg00570 and AtCg00580 and AtCg00690 and AtCg00700

1826. photosystem II, EC 1.10.3.9
   2 H2O, water [chloroplast] + 4 H+, proton [chloroplast] + 4 Photon [chloroplast] + 2 Plastoquinone-9 [chloroplast] + 0.00847227 prot_G00024 [chloroplast] + 0.00585607 prot_G00137 [chloroplast] + 0.00852701 prot_G00232 [chloroplast] + 0.0043989 prot_G00284 [chloroplast] + 0.00411388 prot_G00503 [chloroplast] + 0.00354605 prot_G00579 [chloroplast] + 0.0105973 prot_G00800 [chloroplast] + 0.00334461 prot_G00816 [chloroplast] + 0.00721216 prot_G01079 [chloroplast] + 0.0118793 prot_G01589 [chloroplast] + 0.0266649 prot_G01696 [chloroplast] + 0.0033811 prot_G01722 [chloroplast] + 0.0167511 prot_G01767 [chloroplast] + 0.0144323 prot_P56761 [chloroplast] + 0.00342562 prot_P56779 [chloroplast] + 0.00150243 prot_P56781 [chloroplast] + 0.0025454 prot_P56782 [chloroplast] + 0.00239724 prot_P56790 [chloroplast] + 0.00163125 prot_P60129 [chloroplast] + 0.00139477 prot_P61839 [chloroplast] + 0.00161446 prot_P62095 [chloroplast] + 0.00152104 prot_P62100 [chloroplast] + 0.00138054 prot_P62109 [chloroplast] + 0.00172321 prot_P62113 [chloroplast] => O2, oxygen [chloroplast] + 4 H+, proton [thylakoidLumen] + 2 Plastoquinol-9 [chloroplast]
   Genes: ATTanz_1_CG10300 and ATTanz_1_CG10590 and ATTanz_1_CG11350 and ATTanz_1_CG11460 and ATTanz_1_1G15490 and ATTanz_1_1G42390 and ATTanz_1_1G59910 and ATTanz_1_1G70640 and ATTanz_1_2G14190 and ATTanz_1_2G29960 and ATTanz_1_3G30260 and ATTanz_1_3G46540 and ATTanz_1_4G28350 and AtCg00070 and AtCg00080 and AtCg00220 and AtCg00270 and AtCg00300 and AtCg00550 and AtCg00560 and AtCg00570 and AtCg00580 and AtCg00690 and AtCg00700

1827. photosystem II, EC 1.10.3.9
   2 H2O, water [chloroplast] + 4 H+, proton [chloroplast] + 4 Photon [chloroplast] + 2 Plastoquinone-9 [chloroplast] + 0.00847227 prot_G00024 [chloroplast] + 0.00585607 prot_G00137 [chloroplast] + 0.00852701 prot_G00232 [chloroplast] + 0.0043989 prot_G00284 [chloroplast] + 0.00411388 prot_G00503 [chloroplast] + 0.00354605 prot_G00579 [chloroplast] + 0.0105973 prot_G00800 [chloroplast] + 0.00334461 prot_G00816 [chloroplast] + 0.00721216 prot_G01079 [chloroplast] + 0.0033811 prot_G01684 [chloroplast] + 0.0266649 prot_G01696 [chloroplast] + 0.0118793 prot_G01706 [chloroplast] + 0.0167511 prot_G01767 [chloroplast] + 0.0144323 prot_P56761 [chloroplast] + 0.00342562 prot_P56779 [chloroplast] + 0.00150243 prot_P56781 [chloroplast] + 0.0025454 prot_P56782 [chloroplast] + 0.00239724 prot_P56790 [chloroplast] + 0.00163125 prot_P60129 [chloroplast] + 0.00139477 prot_P61839 [chloroplast] + 0.00161446 prot_P62095 [chloroplast] + 0.00152104 prot_P62100 [chloroplast] + 0.00138054 prot_P62109 [chloroplast] + 0.00172321 prot_P62113 [chloroplast] => O2, oxygen [chloroplast] + 4 H+, proton [thylakoidLumen] + 2 Plastoquinol-9 [chloroplast]
   Genes: ATTanz_1_CG10190 and ATTanz_1_CG10590 and ATTanz_1_CG11350 and ATTanz_1_CG11570 and ATTanz_1_1G15490 and ATTanz_1_1G42390 and ATTanz_1_1G59910 and ATTanz_1_1G70640 and ATTanz_1_2G14190 and ATTanz_1_2G29960 and ATTanz_1_3G30260 and ATTanz_1_3G46540 and ATTanz_1_4G28350 and AtCg00070 and AtCg00080 and AtCg00220 and AtCg00270 and AtCg00300 and AtCg00550 and AtCg00560 and AtCg00570 and AtCg00580 and AtCg00690 and AtCg00700

1828. photosystem II, EC 1.10.3.9
   2 H2O, water [chloroplast] + 4 H+, proton [chloroplast] + 4 Photon [chloroplast] + 2 Plastoquinone-9 [chloroplast] + 0.00847227 prot_G00024 [chloroplast] + 0.00585607 prot_G00137 [chloroplast] + 0.00852701 prot_G00232 [chloroplast] + 0.0043989 prot_G00284 [chloroplast] + 0.00411388 prot_G00503 [chloroplast] + 0.00354605 prot_G00579 [chloroplast] + 0.0105973 prot_G00800 [chloroplast] + 0.00334461 prot_G00816 [chloroplast] + 0.00721216 prot_G01079 [chloroplast] + 0.0266649 prot_G01696 [chloroplast] + 0.0118793 prot_G01706 [chloroplast] + 0.0033811 prot_G01722 [chloroplast] + 0.0170967 prot_G01731 [chloroplast] + 0.0144323 prot_P56761 [chloroplast] + 0.00342562 prot_P56779 [chloroplast] + 0.00150243 prot_P56781 [chloroplast] + 0.0025454 prot_P56782 [chloroplast] + 0.00239724 prot_P56790 [chloroplast] + 0.00163125 prot_P60129 [chloroplast] + 0.00139477 prot_P61839 [chloroplast] + 0.00161446 prot_P62095 [chloroplast] + 0.00152104 prot_P62100 [chloroplast] + 0.00138054 prot_P62109 [chloroplast] + 0.00172321 prot_P62113 [chloroplast] => O2, oxygen [chloroplast] + 4 H+, proton [thylakoidLumen] + 2 Plastoquinol-9 [chloroplast]
   Genes: ATTanz_1_CG10190 and ATTanz_1_CG10590 and ATTanz_1_CG11450 and ATTanz_1_CG11460 and ATTanz_1_1G15490 and ATTanz_1_1G42390 and ATTanz_1_1G59910 and ATTanz_1_1G70640 and ATTanz_1_2G14190 and ATTanz_1_2G29960 and ATTanz_1_3G30260 and ATTanz_1_3G46540 and ATTanz_1_4G28350 and AtCg00070 and AtCg00080 and AtCg00220 and AtCg00270 and AtCg00300 and AtCg00550 and AtCg00560 and AtCg00570 and AtCg00580 and AtCg00690 and AtCg00700